A KEGG organism pathway
Organism: Escherichia coli O152:H28 SE11 (commensal) (Prokaryotes > Bacteria > Enterobacteria > Escherichia)
Projected from a reference pathway through KEGG orthologs, so not all of it need apply to this organism.

[Interactions and regulation (reference wiring, genes placed by orthology)]
* ECSE_2123 [cheA] activates ECSE_2117 [cheY] and ECSE_2118 [cheB] by phosphorylation.
* ECSE_2118 [cheB] activates and inhibits ECSE_4631 [tsr] group (ECSE_4631 [tsr], ECSE_2121 [tar], ECSE_1503 [trg], ECSE_2120 [tap]) and ECSE_3353 [aer] by demethylation.
* ECSE_3353 [aer] activates the complex of ECSE_2122 [cheW] + ECSE_2123 [cheA].
* ECSE_4631 [tsr] group activates the complex of ECSE_2122 [cheW] + ECSE_2123 [cheA].
* ECSE_2117 [cheY] acts indirectly on the complex of ECSE_2177 [fliN] + ECSE_2176 [fliM] + ECSE_2170 [fliG].
* The complex of ECSE_2177 [fliN] + ECSE_2176 [fliM] + ECSE_2170 [fliG] acts indirectly on the complex of ECSE_2125 [motA] + ECSE_0251 [motB]/ECSE_2124 [motB].
* ECSE_2119 [cheR] activates and inhibits ECSE_4631 [tsr] group and ECSE_3353 [aer] by methylation.
* ECSE_2116 [cheZ] inhibits ECSE_2117 [cheY] by dephosphorylation.
* ECSE_2177 [fliN] inhibits ECSE_2117 [cheY] by dephosphorylation.
* Maltose activates ECSE_4325 [malE].
* ECSE_4325 [malE] activates ECSE_2121 [tar].
* ECSE_2121 [tar] activates the complex of ECSE_2122 [cheW] + ECSE_2123 [cheA].
* D-Ribose activates ECSE_4041 [rbsB].
* ECSE_4041 [rbsB] activates ECSE_1503 [trg].
* ECSE_1503 [trg] activates the complex of ECSE_2122 [cheW] + ECSE_2123 [cheA].
* D-Galactose activates ECSE_2417 [mglB].
* ECSE_2417 [mglB] activates ECSE_1503 [trg].
* Dipeptide activates ECSE_3817 [dppA].
* ECSE_3817 [dppA] activates ECSE_2120 [tap].
* ECSE_2120 [tap] activates the complex of ECSE_2122 [cheW] + ECSE_2123 [cheA].
* Serine activates ECSE_4631 [tsr].
* ECSE_4631 [tsr] activates the complex of ECSE_2122 [cheW] + ECSE_2123 [cheA].
* L-Aspartate activates ECSE_2121 [tar].

[Genes]
* ECSE_4631: methyl-accepting chemotaxis protein I [K05874]
* ECSE_2121: methyl-accepting chemotaxis protein II [K05875]
* ECSE_1503: methyl-accepting chemotaxis protein III [K05876]
* ECSE_2120: methyl-accepting chemotaxis protein IV [K05877]
* ECSE_3353: aerotaxis sensor receptor [K03776]
* ECSE_4325: maltose ABC transporter substrate binding component [K10108]
* ECSE_4041: ribose ABC transporter substrate binding component [K10439]
* ECSE_2417: methyl-galactoside ABC transporter substrate binding component [K10540]
* ECSE_3817: dipeptide ABC transporter substrate binding component [K12368]
* ECSE_2123: chemotaxis protein CheA [K03407; EC 2.7.13.3]
* ECSE_2122: positive regulator of CheA protein activity [K03408]
* ECSE_2117: chemotactic response regulator CheY [K03413]
* ECSE_2116: chemotaxis phosphatase CheZ [K03414]
* ECSE_2118: chemotactic response regulator CheB [K03412; EC 3.1.1.61, 3.5.1.44]
* ECSE_2119: chemotaxis protein methyltransferase [K00575; EC 2.1.1.80]
* ECSE_2170: flagellar motor switch protein FliG [K02410]
* ECSE_2176: flagellar motor switch protein FliM [K02416]
* ECSE_2177: flagellar motor switch protein FliN [K02417]
* ECSE_2125: proton conductor component of motor [K02556]
* ECSE_0251: putative motility protein [K02557]
* ECSE_2124: chemotaxis protein MotB [K02557]

Name of this pathway: Bacterial chemotaxis - Escherichia coli O152:H28 SE11 (commensal)
KEGG pathway ecy02030
Class: Cellular Processes > Cell motility
